Pathway: Starch and sucrose metabolism - Riemerella anatipestifer RA-GD
KEGG pathway rar00500
Organism: Riemerella anatipestifer RA-GD (Prokaryotes > Bacteria > Bacteroidota > Riemerella)
The steps and any description are KEGG's general ones. This genome's genes are matched to them by orthology.
Class: Metabolism > Carbohydrate metabolism

Reactions:
* ADP-glucose => Amylose. ADP-glucose + Amylose <=> ADP + Amylose (R02421, EC 2.4.1.21). Catalysed by starch synthase: RIA_0545.
* D-Glucose 1-phosphate <=> D-Glucose 6-phosphate (R08639, EC 5.4.2.2). Catalysed by phosphoglucomutase: RIA_1566.
* D-Glucose => D-Glucose 6-phosphate. ATP + D-Glucose <=> ADP + D-Glucose 6-phosphate (R00299, EC 2.7.1.2). Catalysed by glucokinase: RIA_0638; glucokinase: RIA_0867.
* D-Glucose 6-phosphate <=> D-Fructose 6-phosphate (R00771, EC 5.3.1.9). Catalysed by glucose-6-phosphate isomerase: RIA_1485.
* Starch => D-Glucose. Starch + H2O <=> D-Glucose + Starch (R01790, EC 3.2.1.3). Catalysed by glucan 1,4-alpha-glucosidase: RIA_0120.
* Dextrin => D-Glucose. Dextrin + H2O <=> D-Glucose + Dextrin (R01791, EC 3.2.1.3). Catalysed by glucan 1,4-alpha-glucosidase: RIA_0120.
